phospholipid biosynthesis CL(17:0cycw7c/15:0cyclo/17:0cycw7c/19:0cycv8c) (PW001660)

Organism: Escherichia coli K-12 MG1655
Source: ECMDB

Proteins
1-acyl-sn-glycerol-3-phosphate acyltransferase (plsC, b3018, P26647); Acyl carrier protein (acpP, b1094, P0A6A8); CDP-diacylglycerol--glycerol-3-phosphate 3-phosphatidyltransferase (pgsA, b1912, P0ABF8); CDP-diacylglycerol--serine O-phosphatidyltransferase (pssA, b2585, P23830); Cardiolipin synthase C (clsC, b1046, P75919); Glycerol-3-phosphate acyltransferase (plsB, b4041, P0A7A7); Glycerol-3-phosphate dehydrogenase [NAD(P)+] (gpsA, b3608, P0A6S7); Phosphatidate cytidylyltransferase (cdsA, b0175, P0ABG1); Phosphatidylglycerophosphatase A (pgpA, b0418, P18200); Phosphatidylglycerophosphatase B (pgpB, b1278, P0A924); Phosphatidylserine decarboxylase proenzyme (psd, b4160, P0A8K1)

Metabolites
CDP-DG(19:1(9Z)/18:1(9Z)); CL(17:0cycw7c/15:0cyclo/17:0cycw7c/19:0cycv8c); Carbon dioxide; Coenzyme A; Cytidine monophosphate; Cytidine triphosphate; DG(19:1(9Z)/18:1(9Z)/0:0); Dihydroxyacetone phosphate; Ethanolamine; Glycerol 3-phosphate; Hydrogen ion; L-Serine; LPA(18:1(9Z)/0:0); NADP; NADPH; Octadecenoyl-CoA (N-C18:1CoA); PE(15:0/17:0cycw7c); PG(17:0/19:0); PGP(18:1(9Z)/18:1(9Z)); PS(17:0/16:0); PS(19:iso/18:1(9Z)); Phosphate; Pyrophosphate; Stearoyl-CoA; Water

Reactions of these enzymes among the pathway's metabolites
1. Dihydroxyacetone phosphate + Hydrogen Ion + NADPH => NADP + Glycerol 3-phosphate; enzyme: Glycerol-3-phosphate dehydrogenase [NAD(P)+] (gpsA)
2. DG(19:1(9Z)/18:1(9Z)/0:0) + Hydrogen Ion + Cytidine triphosphate => Pyrophosphate + CDP-DG(19:1(9Z)/18:1(9Z)); enzyme: Phosphatidate cytidylyltransferase (cdsA)
3. CDP-DG(19:1(9Z)/18:1(9Z)) + Glycerol 3-phosphate => Hydrogen Ion + Cytidine monophosphate + PGP(18:1(9Z)/18:1(9Z)); enzyme: CDP-diacylglycerol--glycerol-3-phosphate 3-phosphatidyltransferase (pgsA)
4. PGP(18:1(9Z)/18:1(9Z)) + Water => PG(17:0/19:0) + Phosphate; enzyme: Phosphatidylglycerophosphatase A (pgpA), Phosphatidylglycerophosphatase B (pgpB)
5. CDP-DG(19:1(9Z)/18:1(9Z)) + L-Serine => PS(17:0/16:0) + Cytidine monophosphate + Hydrogen Ion; enzyme: CDP-diacylglycerol--serine O-phosphatidyltransferase (pssA)